SRR9206141.asm1 (Gibbons-Lab/2021_microbiome_course_data): Arginine and proline metabolism
Organism: an organism or community that the file does not name
33 reactions and 22 genes.
The model file names no subsystems; reactions are grouped by the subsystem or pathway that their identifiers have in BiGG, VMH, KEGG or MetaCyc, so a group may be only a fragment of its pathway.

1. Aminobutyraldehyde dehydrogenase, EC 1.2.1.-, 1.2.1.19, 1.2.1.3
   4-Aminobutanal + H2O + NAD+ → 4-Aminobutanoate + 2 H+ + NADH  (cytosol)
   Genes: k141_57_13
   Rhea 19105, 19106; KEGG R02549; MetaNetX MNXR95191

2. 4-aminobutyrate transaminase, EC 2.6.1.19
   4-Aminobutanoate + 2-Oxoglutarate → L-Glutamate + Succinic semialdehyde  (cytosol)
   Genes: k141_103_47 or k141_77_94
   Rhea 23352, 23353; KEGG R01648; MetaNetX MNXR95186

3. N-acetylglutamate synthase, EC 2.3.1.1
   Acetyl-CoA + L-Glutamate → N-Acetyl-L-glutamate + CoA + H+  (cytosol)
   Genes: k141_127_4
   Rhea 24292, 24293; KEGG R00259; MetaNetX MNXR95259

4. Acetylglutamate kinase, EC 2.7.2.8
   N-Acetyl-L-glutamate + ATP → N-Acetyl-L-glutamyl 5-phosphate + ADP  (cytosol)
   Genes: k141_71_39
   Rhea 14629, 14630; KEGG R02649; MetaNetX MNXR95256

5. N-acetyl-g-glutamyl-phosphate reductase, EC 1.2.1.38
   N-Acetyl-L-glutamate 5-semialdehyde + NADP+ + Phosphate ⇌ N-Acetyl-L-glutamyl 5-phosphate + H+ + NADPH  (cytosol)
   Genes: k141_103_46
   Rhea 21588, 21589; KEGG R03443; MetaNetX MNXR95530

6. Acetylornithine transaminase, EC 2.6.1.11
   N2-Acetyl-L-ornithine + 2-Oxoglutarate ⇌ N-Acetyl-L-glutamate 5-semialdehyde + L-Glutamate  (cytosol)
   Genes: k141_103_47
   Rhea 18049, 18050; KEGG R02283; MetaNetX MNXR95388

7. N-acetylornithine deacetylase
   N-Acetyl-L-glutamate 5-semialdehyde + H2O → Acetate + L-Glutamate 5-semialdehyde  (cytosol)
   Genes: k141_37_23
   Rhea 30503, 30504; MetaNetX MNXR101860

8. L-glutamate 5-semialdehyde dehydratase (spontaneous)
   L-Glutamate 5-semialdehyde → 1-Pyrroline-5-carboxylate + H2O + H+  (cytosol)
   Genes: none (spontaneous)
   Rhea 28234, 28235; KEGG R03314; MetaNetX MNXR99897

9. Pyrroline-5-carboxylate reductase, EC 1.5.1.2
   1-Pyrroline-5-carboxylate + 2 H+ + NADPH → NADP+ + L-Proline  (cytosol)
   Genes: k141_24_24
   Rhea 14109, 14110; KEGG R01251; MetaNetX MNXR102302

10. Pyrroline-5-carboxylate reductase(nadh), EC 1.5.1.2, 1.5.99.8
   1-Pyrroline-5-carboxylate + 2 H+ + NADH → NAD+ + L-Proline  (cytosol)
   Genes: k141_103_48 or k141_24_24
   Rhea 14105, 14106; KEGG R01248; MetaNetX MNXR102303

11. Ornithine transaminase, EC 2.6.1.13
   2-Oxoglutarate + Ornithine ⇌ L-Glutamate 5-semialdehyde + L-Glutamate  (cytosol)
   Genes: k141_103_47
   Rhea 25160, 25161; KEGG R00667; MetaNetX MNXR102220

12. Glutamate 5-kinase, EC 2.7.2.11
   ATP + L-Glutamate → ADP + L-Glutamate 5-phosphate  (cytosol)
   Genes: k141_103_94 or k141_56_1
   Rhea 14877, 14878; KEGG R00239; MetaNetX MNXR100277

13. Glutamate-5-semialdehyde dehydrogenase, EC 1.2.1.41
   L-Glutamate 5-phosphate + H+ + NADPH → L-Glutamate 5-semialdehyde + NADP+ + Phosphate  (cytosol)
   Genes: k141_56_1
   Rhea 19541, 19542; KEGG R03313; MetaNetX MNXR99896

14. Glutamate 5 semialdehyde dehydrogenase, EC 1.2.1.41
   L-Glutamate 5-phosphate + H+ + NADH → L-Glutamate 5-semialdehyde + NAD+ + Phosphate  (cytosol)
   Genes: k141_56_1
   MetaNetX MNXR99898

15. Succinate-semialdehyde dehydrogenase (NAD), EC 1.2.1.16, 1.2.1.24
   H2O + NAD+ + Succinic semialdehyde → 2 H+ + NADH + Succinate  (cytosol)
   Genes: k141_57_13
   Rhea 13217, 13218; KEGG R00713; MetaNetX MNXR104540

16. Succinate-semialdehyde dehydrogenase (NADP), EC 1.2.1.16, 1.2.1.79
   H2O + NADP+ + Succinic semialdehyde → 2 H+ + NADPH + Succinate  (cytosol)
   Genes: k141_57_13
   Rhea 13213, 13214; KEGG R00714; MetaNetX MNXR104541

17. Acetylornithine deacetylase, EC 3.5.1.14, 3.5.1.16
   N2-Acetyl-L-ornithine + H2O → Acetate + Ornithine  (cytosol)
   Genes: k141_37_23
   Rhea 15941, 15942; KEGG R00669; MetaNetX MNXR95377

18. Ornithine carbamoyltransferase, EC 2.1.3.3
   Carbamoyl phosphate + Ornithine ⇌ L-Citrulline + H+ + Phosphate  (cytosol)
   Genes: k141_56_2
   Rhea 19513, 19514; KEGG R01398; MetaNetX MNXR102137

19. Argininosuccinate synthase, EC 6.3.4.5
   L-Aspartate + ATP + L-Citrulline → AMP + N(omega)-(L-Arginino)succinate + H+ + Diphosphate  (cytosol)
   Genes: k141_103_45 or k141_103_80
   Rhea 10932, 10933; KEGG R01954; MetaNetX MNXR138060

20. Argininosuccinate lyase, EC 4.3.2.1
   N(omega)-(L-Arginino)succinate ⇌ L-Arginine + Fumarate  (cytosol)
   Genes: k141_103_80
   Rhea 24020, 24021; KEGG R01086; MetaNetX MNXR138059

21. Arginine decarboxylase, EC 4.1.1.19
   L-Arginine + H+ → Agmatine + CO2  (cytosol)
   Genes: k141_71_40
   Rhea 17641, 17642; KEGG R00566; MetaNetX MNXR95940

22. L Arginine pyruvate transaminase, EC 2.6.1.84
   L-Arginine + Pyruvate ⇌ 2-Oxoarginine + L-Alanine  (cytosol)
   Genes: k141_109_31
   Rhea 13833, 13834; KEGG R08197; MetaNetX MNXR96038

23. Aminopeptidase (pro-gly)
   H2O + L-Prolinylglycine → Glycine + L-Proline  (cytosol)
   Genes: k141_65_119 or k141_81_25
   Rhea 28799, 28800; MetaNetX MNXR95829

24. Arginine decarboxylase, EC 4.1.1.19
   L-Arginine + H+ → Agmatine + CO2  (periplasm)
   Genes: k141_71_40
   Rhea 17641, 17642; KEGG R00566; MetaNetX MNXR95940

25. Carbamoyl-phosphate synthase (glutamine-hydrolysing), EC 6.3.5.5
   2 ATP + L-Glutamine + H2O + Bicarbonate → 2 ADP + Carbamoyl phosphate + L-Glutamate + 2 H+ + Phosphate  (cytosol)
   Genes: k141_138_56 or k141_138_57 or (k141_138_56 and k141_138_57) or (k141_138_57 and k141_84_32)
   Rhea 18633, 18634; KEGG R00575; MetaNetX MNXR96485

26. L hydroxyproline reductase  NADP, EC 1.5.1.12, 1.5.1.2
   L 1 Pyrroline 3 hydroxy 5 carboxylate + 2 H+ + NADPH ⇌ Trans 4 Hydroxy L proline + NADP+  (cytosol)
   KEGG R03293; MetaNetX MNXR100699

27. 5-methylthioribose kinase, EC 2.7.1.100
   5-Methylthio-D-ribose + ATP → 5-Methylthio-5-deoxy-D-ribose 1-phosphate + ADP + H+  (cytosol)
   Rhea 22312, 22313; KEGG R04143; MetaNetX MNXR101760

28. 5-methylthioribose-1-phosphate isomerase, EC 5.3.1.23
   5-Methylthio-5-deoxy-D-ribose 1-phosphate ⇌ 5-Methylthio-5-deoxy-D-ribulose 1-phosphate  (cytosol)
   Rhea 19989, 19990; KEGG R04420; MetaNetX MNXR101759

29. 5-Methylthio-5-deoxy-D-ribulose 1-phosphate dehydratase, EC 4.2.1.109
   5-Methylthio-5-deoxy-D-ribulose 1-phosphate → 2,3-diketo-5-methylthio-1-phosphopentane + H2O  (cytosol)
   Rhea 15549, 15550; KEGG R07392; MetaNetX MNXR125830

30. PY5CCR
   L 1 Pyrroline 3 hydroxy 5 carboxylate + NADH + 2 H+ → Trans 4 Hydroxy L proline + NAD+  (cytosol)
   Genes: k141_24_24

31. PY5CCR2
   L 1 Pyrroline 3 hydroxy 5 carboxylate + NADPH + 2 H+ → Trans 4 Hydroxy L proline + NADP+  (cytosol)
   Genes: k141_24_24

32. PY5CDHE
   L 1 Pyrroline 3 hydroxy 5 carboxylate + 2 H2O + NADP+ → L erythro 4 Hydroxyglutamate + H+ + NADPH  (cytosol)

33. L erythro 4 Hydroxyglutamate2 oxoglutarate aminotransferase, EC 2.6.1.23
   2-Oxoglutarate + L erythro 4 Hydroxyglutamate → 4 Hydroxy 2 oxoglutarate + L-Glutamate  (cytosol)
   Genes: k141_109_31 or k141_127_7
   MetaNetX MNXR97908